Peptide metabolism in Leuconostoc mesenteroides subsp. cremoris ATCC 19254
Subsystem of Leuconostoc mesenteroides subsp. cremoris ATCC 19254 (opencobra/cobratoolbox), a genome-scale metabolic model of Leuconostoc mesenteroides subsp. cremoris ATCC 19254. It holds 18 reactions and 2 genes.

- L-alanyl-L-aspartate + Water <=> L-alanine + L-aspartate(1-) in the cytosol. Hydrolysis of L-alanyl-L-aspartate, encoded by 586220.3.peg.256 or 586220.3.peg.78.
- L-alanyl-L-glutamine + Water <=> L-alanine + L-glutamine in the cytosol. Hydrolysis of L-alanyl-L-glutamine, encoded by 586220.3.peg.256 or 586220.3.peg.78.
- L-alanyl-L-glutamate + Water <=> L-alanine + L-glutamate(1-) in the cytosol. Hydrolysis of L-alanyl-L-glutamate, encoded by 586220.3.peg.256 or 586220.3.peg.78.
- L-alanylglycine + Water <=> L-alanine + Glycine in the cytosol. Hydrolysis of L-alanylglycine, encoded by 586220.3.peg.256 or 586220.3.peg.78.
- L-alanyl-L-histidine + Water <=> L-alanine + L-histidine in the cytosol. Hydrolysis of L-alanyl-L-histidine, encoded by 586220.3.peg.256 or 586220.3.peg.78.
- L-alanyl-L-leucine + Water <=> L-alanine + L-leucine in the cytosol. Hydrolysis of L-alanyl-L-leucine, encoded by 586220.3.peg.256 or 586220.3.peg.78.
- L-alanyl-L-threonine + Water <=> L-alanine + L-threonine in the cytosol. Hydrolysis of L-alanyl-L-threonine, encoded by 586220.3.peg.256 or 586220.3.peg.78.
- Water + L-methionyl-L-alanine <=> L-alanine + L-methionine in the cytosol. Hydrolysis of L-methionyl-L-alanine, encoded by 586220.3.peg.256 or 586220.3.peg.78.
- Glycyl-L-methionine + Water <=> Glycine + L-methionine in the cytosol. Hydrolysis of Glycyl-L-methionine, encoded by 586220.3.peg.256 or 586220.3.peg.78.
- Glycyl-L-asparagine + Water <=> L-asparagine + Glycine in the cytosol. Hydrolysis of Glycyl-L-asparagine, encoded by 586220.3.peg.256 or 586220.3.peg.78.
- Glycyl-L-aspartate + Water <=> L-aspartate(1-) + Glycine in the cytosol. Hydrolysis of Glycyl-L-aspartate, encoded by 586220.3.peg.256 or 586220.3.peg.78.
- Glycyl-L-glutamine + Water <=> L-glutamine + Glycine in the cytosol. Hydrolysis of Glycyl-L-glutamine, encoded by 586220.3.peg.256 or 586220.3.peg.78.
- Glycyl-L-glutamate + Water <=> L-glutamate(1-) + Glycine in the cytosol. Hydrolysis of Glycyl-L-glutamate, encoded by 586220.3.peg.256 or 586220.3.peg.78.
- Glycylleucine + Water <=> Glycine + L-leucine in the cytosol. Hydrolysis of Glycylleucine (EC 3.4.11.2), encoded by 586220.3.peg.256 or 586220.3.peg.78.
- Glycylphenylalanine + Water <=> Glycine + L-phenylalanine in the cytosol. Hydrolysis of Glycylphenylalanine (EC 3.4.11.2, 3.4.13), encoded by 586220.3.peg.256 or 586220.3.peg.78.
- Glycylproline + Water <=> Glycine + L-proline in the cytosol. Hydrolysis of Prolylglycine (EC 3.4.13.18), encoded by 586220.3.peg.256 or 586220.3.peg.78.
- Glycyl-L-tyrosine + Water <=> Glycine + L-tyrosine in the cytosol. Hydrolysis of Glycyl-L-tyrosine, encoded by 586220.3.peg.256 or 586220.3.peg.78.
- Gly-Cys + Water => L-cysteine + Glycine in the cytosol. Gly-Cys aminopeptidase, encoded by 586220.3.peg.256 or 586220.3.peg.78.